EMBL GEMs Rhodopseudomonas palustris BisB18: Membrane Metabolism
Organism: Rhodopseudomonas palustris BisB18
4 reactions and 2 genes.
The model file names no subsystems; reactions are grouped by the subsystem or pathway that their identifiers have in BiGG, VMH, KEGG or MetaCyc, so a group may be only a fragment of its pathway.

- 5 L Glutamyl L alanine => L-Alanine + 5-Oxoproline in the cytosol. GGLUCT2, no gene assigned.
- ATP + CoA + Phthiocerol precursor => AMP + Diphosphate + Phthiocerol precursor bound coenzyme A in the cytosol. FACOALPREPH, encoded by WP_011473792.1.
- Acyl carrier protein + Phthiocerol precursor bound coenzyme A <=> CoA + Phthiocerol precursor bound ACP in the cytosol. PREPTTA, no gene assigned.
- H2O + Phthiocerol precursor bound ACP => Acyl carrier protein + H+ + Phthiocerol precursor in the cytosol. PREPHACPH, encoded by WP_011473473.1.